One subsystem of agita_genomic (mishakula-group/Dechloromonas_agitata_GSM), a genome-scale metabolic model of an organism or community that the file does not name: 27 reactions and 9 genes.

reaction | equation | compartment | EC | gene rule | PMID
(S)-Malate:oxygen oxidoreductase | O2-c0 + L-Malate-c0 -> H2O2-c0 + Oxaloacetate-c0 | cytosol | 1.1.5.4, 1.1.3.3 | - | -
acetyl-CoA:oxaloacetate C-acetyltransferase (thioester-hydrolysing) | H2O-c0 + Acetyl-CoA-c0 + Oxaloacetate-c0 -> H+-c0 + CoA-c0 + Citrate-c0 | cytosol | 2.3.3.3, 2.3.3.16, 2.3.3.1, 4.1.3.7 | NZ_KI912532_1_2239483_2240769 | -
citrate hydroxymutase | Citrate-c0 <-> Isocitrate-c0 | cytosol | 4.2.1.3, 4.2.1.4 | NZ_KI912532_1_2220418_2223006 | -
Isocitrate:NADP+ oxidoreductase (decarboxylating) | NADP-c0 + Isocitrate-c0 -> CO2-c0 + 2-Oxoglutarate-c0 + NADPH-c0 | cytosol | 1.1.1.42 | NZ_KI912532_1_3490346_3489117 or NZ_KI912532_1_3493968_3491752 | -
2-oxoglutarate synthase | H+-c0 + CO2-c0 + Succinyl-CoA-c0 + 2 Reducedferredoxin-c0 <-> 2-Oxoglutarate-c0 + CoA-c0 + 2 Oxidizedferredoxin-c0 | cytosol | 1.2.7.3, 1.2.7.9 | - | -
Isocitrate:NADP+ oxidoreductase | NADP-c0 + Isocitrate-c0 <-> H+-c0 + NADPH-c0 + Oxalosuccinate-c0 | cytosol | 1.1.1.42 | NZ_KI912532_1_3490346_3489117 or NZ_KI912532_1_3493968_3491752 | -
oxalosuccinate carboxy-lyase (2-oxoglutarate-forming) | H+-c0 + Oxalosuccinate-c0 -> CO2-c0 + 2-Oxoglutarate-c0 | cytosol | 1.1.1.42 | NZ_KI912532_1_3490346_3489117 or NZ_KI912532_1_3493968_3491752 | -
Isocitrate:NADP+ oxidoreductase | NADP-c0 + D-threo-Isocitric acid <-> H+-c0 + NADPH-c0 + Oxalosuccinate-c0 | cytosol | 1.1.1.42 | NZ_KI912532_1_3490346_3489117 or NZ_KI912532_1_3493968_3491752 | -
Isocitrate:NADP+ oxidoreductase | NADP-c0 + D-erythro-Isocitric acid <-> H+-c0 + NADPH-c0 + Oxalosuccinate-c0 | cytosol | 1.1.1.42 | NZ_KI912532_1_3490346_3489117 or NZ_KI912532_1_3493968_3491752 | -
isocitrate hydro-lyase (cis-aconitate-forming) | Isocitrate-c0 <-> H2O-c0 + cis-Aconitate-c0 | cytosol | 4.2.1.3, 4.2.1.4 | NZ_KI912532_1_2220418_2223006 | -
citrate hydro-lyase (cis-aconitate-forming) | Citrate-c0 <-> H2O-c0 + cis-Aconitate-c0 | cytosol | 4.2.1.3, 4.2.1.4 | NZ_KI912532_1_2220418_2223006 | -
isocitrate hydro-lyase (cis-aconitate-forming) | D-threo-Isocitric acid <-> H2O-c0 + cis-Aconitate-c0 | cytosol | 4.2.1.3, 4.2.1.4 | NZ_KI912532_1_2220418_2223006 | -
isocitrate hydro-lyase (cis-aconitate-forming) | D-erythro-Isocitric acid <-> H2O-c0 + cis-Aconitate-c0 | cytosol | 4.2.1.3, 4.2.1.4 | NZ_KI912532_1_2220418_2223006 | -
(S)-malate hydro-lyase (fumarate-forming) | L-Malate-c0 <-> H2O-c0 + Fumarate-c0 | cytosol | 4.2.1.2 | - | -
fumarate reductase | Fumarate-c0 + Menaquinol 8-c0 -> Succinate-c0 + Menaquinone 8-c0 | cytosol | 1.3.5.1 | NZ_KI912532_1_2236645_2238426 or NZ_KI912532_1_2238457_2239143 or NZ_KI912532_1_3283462_3284115 or NZ_KI912532_1_3284198_3286096 | -
Malate dehydrogenase (menaquinone 8 as acceptor) | L-Malate-c0 + Menaquinone 8-c0 -> Oxaloacetate-c0 + Menaquinol 8-c0 | cytosol | 1.1.5.4, 1.1.3.3 | - | -
fumarate reductase complex (i.e. FRD, involved in anaerobic respiration, repressed in aerobic respiration) | Succinate-c0 + Ubiquinone-8-c0 -> Fumarate-c0 + Ubiquinol-8-c0 | cytosol | 1.3.5.1 | NZ_KI912532_1_2236645_2238426 or NZ_KI912532_1_2238457_2239143 or NZ_KI912532_1_3283462_3284115 or NZ_KI912532_1_3284198_3286096 | -
fumarate reductase | Fumarate-c0 + 2-Demethylmenaquinol 8-c0 -> Succinate-c0 + 2-Demethylmenaquinone 8-c0 | cytosol | 1.3.5.1 | NZ_KI912532_1_2236645_2238426 or NZ_KI912532_1_2238457_2239143 or NZ_KI912532_1_3283462_3284115 or NZ_KI912532_1_3284198_3286096 | -
succinate dehydrogenase (menaquinol 7:0 proton) | Fumarate-c0 [cytosol] + mql7 [extracellular] <-> Succinate-c0 [cytosol] + Menaquinone 7-e0 [extracellular] | several | 1.3.5.1 | NZ_KI912532_1_2236645_2238426 or NZ_KI912532_1_2238457_2239143 or NZ_KI912532_1_3283462_3284115 or NZ_KI912532_1_3284198_3286096 | -
RXN-8807 | Acetyl-CoA-c0 + Succinate-c0 <-> Acetate-c0 + Succinyl-CoA-c0 | cytosol | 2.8.3.18 | NZ_KI912532_1_2319386_2317923 | -
succinate dehydrogenase (methylmenaquinol 7: 0proton) | Fumarate-c0 [cytosol] + methymenaquinol 7 [extracellular] -> Succinate-c0 [cytosol] + methylmenaquinone 7 [extracellular] | several | 1.3.5.1 | NZ_KI912532_1_2236645_2238426 or NZ_KI912532_1_2238457_2239143 or NZ_KI912532_1_3283462_3284115 or NZ_KI912532_1_3284198_3286096 | -
citrate hydroxymutase | Citrate-c0 <-> D-threo-Isocitric acid | cytosol | 4.2.1.3, 4.2.1.4 | NZ_KI912532_1_2220418_2223006 | -
Isocitrate:NADP+ oxidoreductase (decarboxylating) | NADP-c0 + D-threo-Isocitric acid -> CO2-c0 + 2-Oxoglutarate-c0 + NADPH-c0 | cytosol | 1.1.1.42 | NZ_KI912532_1_3490346_3489117 or NZ_KI912532_1_3493968_3491752 | -
citrate hydroxymutase | Citrate-c0 <-> D-erythro-Isocitric acid | cytosol | 4.2.1.3, 4.2.1.4 | NZ_KI912532_1_2220418_2223006 | -
Isocitrate:NADP+ oxidoreductase (decarboxylating) | NADP-c0 + D-erythro-Isocitric acid -> CO2-c0 + 2-Oxoglutarate-c0 + NADPH-c0 | cytosol | 1.1.1.42 | NZ_KI912532_1_3490346_3489117 or NZ_KI912532_1_3493968_3491752 | -
FAD-dependent malate dehydrogenase | L-Malate-c0 + Ubiquinone-8-c0 -> Oxaloacetate-c0 + Ubiquinol-8-c0 | cytosol | 1.1.5.4, 1.1.3.3 | - | -
MDH4 | L-Malate-c0 + Menaquinone6-c0 -> Oxaloacetate-c0 + Menaquinol6-c0 | cytosol | 1.1.5.4, 1.1.3.3 | - | -

Genes: NZ_KI912532_1_3490346_3489117, NZ_KI912532_1_3493968_3491752, NZ_KI912532_1_2239483_2240769, NZ_KI912532_1_2220418_2223006, NZ_KI912532_1_2236645_2238426, NZ_KI912532_1_2238457_2239143, NZ_KI912532_1_3283462_3284115, NZ_KI912532_1_3284198_3286096, NZ_KI912532_1_2319386_2317923

Subsystem: TCA cycle VII (acetate-producers)